Arginine and proline metabolism in Shewanella frigidimarina NCIMB 400
Subsystem of KBase model GCF_000014705.1, a genome-scale metabolic model of Shewanella frigidimarina NCIMB 400. It holds 26 reactions and 20 genes.
The model file names no subsystems; reactions are grouped by the subsystem or pathway that their identifiers have in BiGG, VMH, KEGG or MetaCyc, so a group may be only a fragment of its pathway.

- H2O + NADP + gamma-glutamyl-gamma-butyraldehyde → NADPH + 2 H+ + gamma-Glutamyl-GABA in the cytosol. gamma-glutamyl-gamma aminobutyric acid dehydrogenase (EC 1.2.1.-), encoded by SFRI_RS15610.
- FAD + L-Proline ⇌ FADH2 + 1-Pyrroline-5-carboxylate in the cytosol. Proline dehydrogenase (EC 1.5.99.8), encoded by putA [SFRI_RS02920].
- NADP + L-Proline ⇌ NADPH + 2 H+ + 1-Pyrroline-5-carboxylate in the cytosol. L-Proline:NADP+ 5-oxidoreductase (EC 1.5.1.2), encoded by proC [SFRI_RS14790] and proC [SFRI_RS03950].
- NAD + L-Proline ⇌ NADH + 2 H+ + 1-Pyrroline-5-carboxylate in the cytosol. L-Proline:NAD+ 5-oxidoreductase (EC 1.5.1.2), encoded by proC [SFRI_RS14790] and proC [SFRI_RS03950].
- 2-Oxoglutarate + N-Acetylornithine ⇌ L-Glutamate + 2-Acetamido-5-oxopentanoate in the cytosol. N2-Acetyl-L-ornithine:2-oxoglutarate aminotransferase (EC 2.6.1.11), encoded by SFRI_RS17010.
- 2-Oxoglutarate + N2-Succinyl-L-ornithine ⇌ L-Glutamate + N-Succinyl-L-glutamate 5-semialdehyde in the cytosol. N2-succinyl-L-ornithine:2-oxoglutarate 5-aminotransferase (EC 2.6.1.13, 2.6.1.81), encoded by SFRI_RS17010.
- ATP + L-Glutamate ⇌ ADP + L-Glutamyl 5-phosphate in the cytosol. ATP:L-glutamate 5-phosphotransferase (EC 2.7.2.11), encoded by proB [SFRI_RS04965] and proB [SFRI_RS03960].
- NADPH + H+ + L-Glutamyl 5-phosphate → NADP + Phosphate + L-Glutamate5-semialdehyde in the cytosol. L-glutamate-5-semialdehyde:NADP+ 5-oxidoreductase (phosphorylating) (EC 1.2.1.41), encoded by SFRI_RS03955 and SFRI_RS04970.
- L-Glutamate5-semialdehyde → H2O + H+ + 1-Pyrroline-5-carboxylate in the cytosol. L-glutamate 5-semialdehyde dehydratase (spontaneous), no gene assigned.
- H2O + NAD + L-Glutamate5-semialdehyde → NADH + L-Glutamate + 2 H+ in the cytosol. L-Glutamate 5-semialdehyde:NAD+ oxidoreductase (EC 1.2.1.88, 1.5.1.12), encoded by putA [SFRI_RS02920].
- Acetyl-CoA + L-Glutamate → CoA + H+ + N-Acetyl-L-glutamate in the cytosol. Acetyl-CoA:L-glutamate N-acetyltransferase (EC 2.3.1.1), encoded by argA [SFRI_RS19680].
- ATP + N-Acetyl-L-glutamate ⇌ ADP + n-acetylglutamyl-phosphate in the cytosol. ATP:N-acetyl-L-glutamate 5-phosphotransferase (EC 2.7.2.8), encoded by argB [SFRI_RS01030].
- NADPH + H+ + n-acetylglutamyl-phosphate → NADP + Phosphate + 2-Acetamido-5-oxopentanoate in the cytosol. N-acetyl-L-glutamate-5-semialdehyde:NADP+ 5-oxidoreductase (phosphrylating) (EC 1.2.1.38), encoded by argC [SFRI_RS01025].
- H2O + N-Succinyl-L-glutamate ⇌ L-Glutamate + Succinate in the cytosol. N-succinyl-L-glutamate amidohydrolase (EC 3.5.1.96), encoded by astE [SFRI_RS09940].
- H2O + NAD + N-Succinyl-L-glutamate 5-semialdehyde → NADH + 2 H+ + N-Succinyl-L-glutamate in the cytosol. N-succinyl-L-glutamate 5-semialdehyde:NAD+ oxidoreductase (EC 1.2.1.-, 1.2.1.71), encoded by astD [SFRI_RS17000].
- L-Arginine + H+ → CO2 + Agmatine in the cytosol. L-arginine carboxy-lyase (agmatine-forming) (EC 4.1.1.19), encoded by speA [SFRI_RS08755].
- H2O + Agmatine → NH3 + N-Carbamoylputrescine in the cytosol. Agmatine iminohydrolase (EC 3.5.3.12), encoded by aguA [SFRI_RS08320].
- L-Arginine + Succinyl-CoA → CoA + H+ + N2-Succinyl-L-arginine in the cytosol. succinyl-CoA:L-arginine N2-succinyltransferase (EC 2.3.1.109), encoded by astA [SFRI_RS17005].
- 2 H2O + 2 H+ + N2-Succinyl-L-arginine → CO2 + 2 NH3 + N2-Succinyl-L-ornithine in the cytosol. N2-succinyl-L-arginine iminohydrolase (decarboxylating) (EC 2.6.1.69, 3.5.3.23), encoded by astB [SFRI_RS12730].
- H2O + N-Acetylornithine ⇌ Acetate + Ornithine in the cytosol. N2-Acetyl-L-ornithine amidohydrolase (EC 3.5.1.14, 3.5.1.16), encoded by argE [SFRI_RS01020].
- Ornithine + Carbamoylphosphate → Phosphate + H+ + Citrulline in the cytosol. Carbamoyl-phosphate:L-ornithine carbamoyltransferase (EC 2.1.3.3), encoded by SFRI_RS01035.
- Ornithine + H+ → CO2 + Putrescine in the cytosol. L-ornithine carboxy-lyase (putrescine-forming) (EC 4.1.1.17), no gene assigned.
- FAD + trans-4-Hydroxy-L-proline ⇌ FADH2 + 3-Hydroxy-L-1-pyrroline-5-carboxylate in the cytosol. trans-4-Hydroxy-L-proline:(acceptor) oxidoreductase (EC 1.5.-.-), encoded by putA [SFRI_RS02920].
- H2O + NADP + 4-Aminobutanal → NADPH + 2 H+ + GABA in the cytosol. 4-Aminobutyraldehyde:NAD+ oxidoreductase (EC 1.2.1.3), encoded by SFRI_RS04540 and SFRI_RS04820.
- H2O + NAD + 4-Aminobutanal → NADH + 2 H+ + GABA in the cytosol. 4-aminobutanal:NAD+ 1-oxidoreductase (EC 1.2.1.-, 1.2.1.19, 1.2.1.3), encoded by SFRI_RS04540 and SFRI_RS04820.
- H2O + NAD + gamma-glutamyl-gamma-butyraldehyde → NADH + 2 H+ + gamma-Glutamyl-GABA in the cytosol. rxn05126 (EC 1.2.1.-), encoded by SFRI_RS15610.